Carbon fixation in photosynthetic organisms in Arabidopsis thaliana
Subsystem of Model Exported from COBRA Toolbox (emilpaulitz/PCM), a genome-scale metabolic model of Arabidopsis thaliana. It holds 16 reactions and 12 genes.
The model file names no subsystems; reactions are grouped by the subsystem or pathway that their identifiers have in BiGG, VMH, KEGG or MetaCyc, so a group may be only a fragment of its pathway.

1. Ru5P kinase (Ru5PK_h)
   Adenosine triphosphate + Ribulose 5-phosphate + 0.0200831 prot_P25697 → H+ + Adenosine diphosphate + Ribulose 1,5-bisphosphate  (chloroplast)
   Genes: PRK [At1g32060]

2. RuBisCO (RBC_h_EXP_1)
   H2O + CO2 + Ribulose 1,5-bisphosphate + 3.58774 prot_O03042 + 1.36965 prot_P10795 → 2 H+ + 2 (R)-3-phosphoglycerate + rubisco carboxylation/oxygenation constraint  (chloroplast)
   Genes: rbcL [AtCg00490] and RBCS1A [At1g67090]

3. RuBisCO (RBC_h_EXP_2)
   H2O + CO2 + Ribulose 1,5-bisphosphate + 3.58774 prot_O03042 + 1.37425 prot_P10798 → 2 H+ + 2 (R)-3-phosphoglycerate + rubisco carboxylation/oxygenation constraint  (chloroplast)
   Genes: rbcL [AtCg00490] and RBCS3B [At5g38410]

4. RuBisCO (RBC_h_EXP_3)
   H2O + CO2 + Ribulose 1,5-bisphosphate + 3.58774 prot_O03042 + 1.37873 prot_P10797 → 2 H+ + 2 (R)-3-phosphoglycerate + rubisco carboxylation/oxygenation constraint  (chloroplast)
   Genes: rbcL [AtCg00490] and RBCS2B [At5g38420]

5. RuBisCO (RBC_h_EXP_4)
   H2O + CO2 + Ribulose 1,5-bisphosphate + 3.58774 prot_O03042 + 1.37439 prot_P10796 → 2 H+ + 2 (R)-3-phosphoglycerate + rubisco carboxylation/oxygenation constraint  (chloroplast)
   Genes: rbcL [AtCg00490] and RBCS1B [At5g38430]

6. D-Fructose 6-phosphate:D-glyceraldehyde-3-phosphate glycolaldehyde transferase (R01067_EXP_1)
   D-Glyceraldehyde 3-phosphate + D-Fructose 6-phosphate + 0.20813 prot_F4IW47 → 2 H+ + Xylulose 5-phosphate + Erythrose 4-phosphate  (chloroplast)
   Genes: AT2G45290 [At2g45290]

7. D-Fructose 6-phosphate:D-glyceraldehyde-3-phosphate glycolaldehyde transferase (reversible) (R01067_REV_EXP_1)
   2 H+ + Xylulose 5-phosphate + Erythrose 4-phosphate + 0.20813 prot_F4IW47 → D-Glyceraldehyde 3-phosphate + D-Fructose 6-phosphate  (chloroplast)
   Genes: AT2G45290 [At2g45290]

8. D-Fructose 6-phosphate:D-glyceraldehyde-3-phosphate glycolaldehyde transferase (R01067_EXP_2)
   D-Glyceraldehyde 3-phosphate + D-Fructose 6-phosphate + 0.20825 prot_Q8RWV0 → 2 H+ + Xylulose 5-phosphate + Erythrose 4-phosphate  (chloroplast)
   Genes: AT3G60750 [At3g60750]

9. D-Fructose 6-phosphate:D-glyceraldehyde-3-phosphate glycolaldehyde transferase (reversible) (R01067_REV_EXP_2)
   2 H+ + Xylulose 5-phosphate + Erythrose 4-phosphate + 0.20825 prot_Q8RWV0 → D-Glyceraldehyde 3-phosphate + D-Fructose 6-phosphate  (chloroplast)
   Genes: AT3G60750 [At3g60750]

10. sedoheptulose 1,7-bisphosphate D-glyceraldehyde-3-phosphate-lyase (reversible) (R01829_REV_EXP_1)
   Dihydroxyacetone phosphate + Erythrose 4-phosphate + 1.46969 prot_Q9ZU52 → Sedoheptulose 1,7-bisphosphate  (chloroplast)
   Genes: PDE345 [At2g01140]

11. sedoheptulose 1,7-bisphosphate D-glyceraldehyde-3-phosphate-lyase (R01829_EXP_1)
   3919.17 prot_Q9ZU52 + Sedoheptulose 1,7-bisphosphate → Dihydroxyacetone phosphate + Erythrose 4-phosphate  (chloroplast)
   Genes: PDE345 [At2g01140]

12. sedoheptulose 1,7-bisphosphate D-glyceraldehyde-3-phosphate-lyase (reversible) (R01829_REV_EXP_2)
   Dihydroxyacetone phosphate + Erythrose 4-phosphate + 1.49066 prot_Q9SJU4 → Sedoheptulose 1,7-bisphosphate  (chloroplast)
   Genes: FBA1 [At2g21330]

13. sedoheptulose 1,7-bisphosphate D-glyceraldehyde-3-phosphate-lyase (R01829_EXP_2)
   3975.09 prot_Q9SJU4 + Sedoheptulose 1,7-bisphosphate → Dihydroxyacetone phosphate + Erythrose 4-phosphate  (chloroplast)
   Genes: FBA1 [At2g21330]

14. sedoheptulose 1,7-bisphosphate D-glyceraldehyde-3-phosphate-lyase (reversible) (R01829_REV_EXP_3)
   Dihydroxyacetone phosphate + Erythrose 4-phosphate + 1.49264 prot_Q944G9 → Sedoheptulose 1,7-bisphosphate  (chloroplast)
   Genes: FBA2 [At4g38970]

15. sedoheptulose 1,7-bisphosphate D-glyceraldehyde-3-phosphate-lyase (R01829_EXP_3)
   3980.37 prot_Q944G9 + Sedoheptulose 1,7-bisphosphate → Dihydroxyacetone phosphate + Erythrose 4-phosphate  (chloroplast)
   Genes: FBA2 [At4g38970]

16. Sedoheptulose 1,7-bisphosphate 1-phosphohydrolase (R01845)
   H2O + Sedoheptulose 1,7-bisphosphate + 2.80516 prot_P46283 → Orthophosphate + Sedoheptulose 7-phosphate  (chloroplast)
   Genes: SBPASE [At3g55800]